AGORA2 Cronobacter sakazakii 701: Pyruvate metabolism
Organism: Cronobacter sakazakii 701
24 reactions and 39 genes.

- H2O + S-(2-Hydroxyacyl)glutathione ⇌ 2-Hydroxy carboxylate + Reduced glutathione in the cytosol. S-(2-Hydroxyacyl)glutathione hydrolase, encoded by endA [WP_007849015.1].
- Reduced glutathione + methylglyoxal → (R)-S-lactoylglutathionate(1-) in the cytosol. Lactoylglutathione Lyase (EC 4.4.1.5), encoded by BN129_RS09595 or gloA [WP_004385022.1].
- H2O + (R)-S-lactoylglutathionate(1-) → Reduced glutathione + H+ + D-lactate in the cytosol. Hydroxyacylglutathione Hydrolase (EC 3.1.2.6), encoded by (WP_004387417.1 or BN129_RS02865) or endA [WP_007849015.1].
- 2 Ferricytochrome c + D-lactate → 2 Ferrocytochrome C + 2 H+ + Pyruvate in the cytosol. D-Lactate dehydrogenase irreversible (EC 1.1.2.4, 1.1.2.5), encoded by BN129_RS10655.
- 2-Oxobutanoate + H+ + Pyruvate → (S)-2-Aceto-2-hydroxybutanoate + CO2 in the cytosol. 2-aceto-2-hydroxybutanoate synthase (EC 2.2.1.6), encoded by alsS [WP_007847733.1].
- D-lactate + NAD+ ⇌ H+ + NADH + Pyruvate in the cytosol. D-Lactate Dehydrogenase (EC 1.1.1.28), encoded by BN129_RS10655 or BN129_RS10655.
- CoA + Pyruvate → Acetyl-CoA + Formate in the cytosol. pyruvate formate lyase (EC 2.3.1.54), encoded by (BN129_RS16255 or BN129_RS07305) or (BN129_RS07300 or WP_007850469.1 or BN129_RS11725).
- Acetaldehyde + CoA + NAD+ ⇌ Acetyl-CoA + H+ + NADH in the cytosol. acetaldehyde dehydrogenase (acetylating) (EC 1.2.1.10), encoded by BN129_RS12005.
- Acetyl-CoA + Carboxybiotin-carboxyl-carrier protein → Holocarboxylase (biotin covalent bound to Lys residue of apoC) + Malonyl-CoA in the cytosol. Acetyl-CoA:carbon-dioxide ligase (ADP-forming) (EC 6.4.1.2), encoded by unknown gene and BN129_RS02740.
- Acetyl-CoA + phosphate ⇌ Acetyl phosphate + CoA in the cytosol. phosphotransacetylase (EC 2.3.1.8), encoded by BN129_RS15000 or WP_044594720.1.
- Acetate + ATP ⇌ Acetyl phosphate + ADP in the cytosol. acetate kinase (EC 2.7.2.1), encoded by ackA [WP_004387827.1] or BN129_RS14995.
- Acetyl phosphate + H2O → Acetate + H+ + phosphate in the cytosol. acylphosphatase (2) (EC 3.6.1.7), encoded by BN129_RS07785.
- Acetate + Diphosphate → Acetyl phosphate + phosphate in the cytosol. Pyrophosphate:acetate phosphotransferase, encoded by WP_007854242.1 or BN129_RS23800.
- H2O + Pyruvate + Ubiquinone-8 → Acetate + CO2 + Ubiquinol-8 in the cytosol. pyruvate oxidase (EC 1.2.2.2), encoded by BN129_RS07185.
- H+ + O2 + phosphate + Pyruvate → Acetyl phosphate + CO2 + Hydrogen peroxide in the cytosol. pyruvate oxidase (EC 1.2.3.3), encoded by WP_004386727.1 or BN129_RS16305.
- D-lactate + Ubiquinone-8 → Pyruvate + Ubiquinol-8 in the cytosol. D-lactate dehydrogenase (EC 1.1.2.4), encoded by BN129_RS10655.
- Aminoacetaldehyde + H2O + NAD+ ⇌ Glycine + 2 H+ + NADH in the cytosol. aldehyde dehydrogenase (aminoacetaldehyde, nad[c]) (EC 1.2.1.3), encoded by BN129_RS10695 or WP_007850080.1 or WP_007849390.1.
- (R)-Acetoin + NAD+ → Diacetyl + H+ + NADH in the cytosol. acetoin dehydrogenase (EC 1.1.1.5), encoded by BN129_RS03700.
- (R)-Acetoin ⇌ (S)-Acetoin in the cytosol. (R)-Acetoin racemase, encoded by BN129_RS19065 or WP_004386577.1.
- CO2 + NADH + Succinyl-CoA → 2-Oxoglutarate + CoA + NAD+ in the cytosol. 2-Oxogluterate synthase (EC 1.2.4.2, 1.8.1.4, 2.3.1.61), encoded by BN129_RS05735 or BN129_RS05740.
- D-Glyceraldehyde + H+ + NADH ⇌ Glycerol + NAD+ in the cytosol. alcohol dehydrogenase (glycerol) (EC 1.1.1.1), encoded by BN129_RS06370 or BN129_RS12005.
- L-lactate → Acetaldehyde + Formate in the cytosol. S lactate acetaldehyde lyase formate forming, encoded by BN129_RS01655.
- L-malate + NADP+ → CO2 + NADPH + Pyruvate in the cytosol. Malic Enzyme (NADP) (EC 1.1.1.40), encoded by BN129_RS15685 or WP_007851629.1 or BN129_RS15690.
- Dihydroxyacetone phosphate → methylglyoxal + phosphate in the cytosol. Methylglyoxal Synthase (EC 4.2.3.3), encoded by BN129_RS07765 or mgsA [WP_004385417.1].

Genes: endA, BN129_RS10695, WP_007850080.1, WP_007849390.1, BN129_RS12005, BN129_RS02740, alsS, ackA, BN129_RS14995, BN129_RS03700, BN129_RS19065, WP_004386577.1, BN129_RS07785, BN129_RS05735, BN129_RS05740, BN129_RS06370, BN129_RS10655, WP_004387417.1, BN129_RS02865, BN129_RS01655, BN129_RS09595, gloA, BN129_RS15685, WP_007851629.1, BN129_RS15690, BN129_RS07765, mgsA, BN129_RS16255, BN129_RS07305, BN129_RS07300, WP_007850469.1, BN129_RS11725, BN129_RS07185, WP_007854242.1, BN129_RS23800, BN129_RS15000, WP_044594720.1, WP_004386727.1, BN129_RS16305